One subsystem of EMBL GEMs Bacillus licheniformis DSM 13 ATCC 14580 ATCC 14580 DSM 13, a genome-scale metabolic model of Bacillus licheniformis DSM 13 ATCC 14580 ATCC 14580 DSM 13: 59 reactions and 10 genes.
The model file names no subsystems; reactions are grouped by the subsystem or pathway that their identifiers have in BiGG, VMH, KEGG or MetaCyc, so a group may be only a fragment of its pathway.

1. 2-acyl-glycerophospho-ethanolamine acyltransferase (n-C12:0)
   2-Acyl-sn-glycero-3-phosphoethanolamine (n-C12:0) + ATP + Dodecanoate (n-C12:0) → AMP + Phosphatidylethanolamine (didodecanoyl, n-C12:0) + Diphosphate  (cytosol)

2. 2-acyl-glycerophospho-ethanolamine acyltransferase (n-C14:0)
   2-Acyl-sn-glycero-3-phosphoethanolamine (n-C14:0) + ATP + Tetradecanoate (n-C14:0) → AMP + Phosphatidylethanolamine (ditetradecanoyl, n-C14:0) + Diphosphate  (cytosol)

3. 2-acyl-glycerophospho-ethanolamine acyltransferase (n-C16:1)
   2-Acyl-sn-glycero-3-phosphoethanolamine (n-C16:1) + ATP + Hexadecenoate (n-C16:1) → AMP + Phosphatidylethanolamine (dihexadec-9enoyl, n-C16:1) + Diphosphate  (cytosol)

4. 2-acyl-glycerophospho-ethanolamine acyltransferase (n-C18:1)
   2-Acyl-sn-glycero-3-phosphoethanolamine (n-C18:1) + ATP + Octadecenoate (n-C18:1) → AMP + Phosphatidylethanolamine (dioctadec-11-enoyl, n-C18:1) + Diphosphate  (cytosol)

5. Acyl-(acyl carrier protein):phosphate acyltransferase (C14:1)
   H+ + Phosphate + Cis-tetradec-7-enoyl-[acyl-carrier protein] (n-C14:1) → Acyl carrier protein + Tetradecanoyl-phosphate (n-C14:1)  (cytosol)
   Genes: plsX

6. Acylphosphatase (C14:1)
   H2O + Tetradecanoyl-phosphate (n-C14:1) → 2 H+ + Phosphate + Tetradecenoate (n-C14:1)  (cytosol)

7. 2-acyl-glycerophospho-ethanolamine acyltransferase (n-C14:1)
   2-Acyl-sn-glycero-3-phosphoethanolamine (n-C14:1) + ATP + Tetradecenoate (n-C14:1) → AMP + Phosphatidylethanolamine (ditetradec-7-enoyl, n-C14:1) + Diphosphate  (cytosol)

8. Acyl-(acyl carrier protein):phosphate acyltransferase (C16:0)
   H+ + Palmitoyl-ACP (n-C16:0ACP) + Phosphate → Acyl carrier protein + Hexadecanoyl-phosphate (n-C16:0)  (cytosol)
   Genes: plsX

9. Acyl-phosphate:glycerol-3-phosphate acyltransferase (C16:0)
   Glycerol 3-phosphate + Hexadecanoyl-phosphate (n-C16:0) → 1-hexadecanoyl-sn-glycerol 3-phosphate + H+ + Phosphate  (cytosol)
   Genes: plsY

10. 1-hexadecanoyl-sn-glycerol 3-phosphate O-acyltransferase (n-C16:0), EC 2.3.1.51
   1-hexadecanoyl-sn-glycerol 3-phosphate + Palmitoyl-ACP (n-C16:0ACP) → Acyl carrier protein + 1,2-dihexadecanoyl-sn-glycerol 3-phosphate  (cytosol)

11. CDP-diacylglycerol synthetase (n-C16:0), EC 2.7.7.41
   CTP + H+ + 1,2-dihexadecanoyl-sn-glycerol 3-phosphate → CDP-1,2-dihexadecanoylglycerol + Diphosphate  (cytosol)
   Genes: SR852_RS09520

12. Phosphatidylglycerol synthase (n-C16:0), EC 2.7.8.5
   CDP-1,2-dihexadecanoylglycerol + Glycerol 3-phosphate → CMP + H+ + Phosphatidylglycerophosphate (dihexadecanoyl, n-C16:0)  (cytosol)

13. Phosphatidylserine syntase (n-C16:0), EC 2.7.8.8
   CDP-1,2-dihexadecanoylglycerol + L-Serine → CMP + H+ + Phosphatidylserine (dihexadecanoyl, n-C16:0)  (cytosol)

14. Phosphatidylserine decarboxylase (n-C16:0), EC 4.1.1.65
   H+ + Phosphatidylserine (dihexadecanoyl, n-C16:0) → CO2 + Phosphatidylethanolamine (dihexadecanoyl, n-C16:0)  (cytosol)

15. Acyl-(acyl carrier protein):phosphate acyltransferase (C18:0)
   H+ + Octadecanoyl-ACP (n-C18:0ACP) + Phosphate → Acyl carrier protein + Octadecanoyl-phosphate (n-C18:0)  (cytosol)
   Genes: plsX

16. Acyl-phosphate:glycerol-3-phosphate acyltransferase (C18:0)
   Glycerol 3-phosphate + Octadecanoyl-phosphate (n-C18:0) → 1-octadecanoyl-sn-glycerol 3-phosphate + H+ + Phosphate  (cytosol)
   Genes: plsY

17. 1-octadecanoyl-sn-glycerol 3-phosphate O-acyltransferase (n-C18:0), EC 2.3.1.51
   1-octadecanoyl-sn-glycerol 3-phosphate + Octadecanoyl-ACP (n-C18:0ACP) → Acyl carrier protein + 1,2-dioctadecanoyl-sn-glycerol 3-phosphate  (cytosol)

18. CDP-diacylglycerol synthetase (n-C18:0), EC 2.7.7.41
   CTP + H+ + 1,2-dioctadecanoyl-sn-glycerol 3-phosphate → CDP-1,2-dioctadecanoylglycerol + Diphosphate  (cytosol)
   Genes: SR852_RS09520

19. Phosphatidylglycerol synthase (n-C18:0), EC 2.7.8.5
   CDP-1,2-dioctadecanoylglycerol + Glycerol 3-phosphate → CMP + H+ + Phosphatidylglycerophosphate (dioctadecanoyl, n-C18:0)  (cytosol)

20. Phosphatidylserine syntase (n-C18:0), EC 2.7.8.8
   CDP-1,2-dioctadecanoylglycerol + L-Serine → CMP + H+ + Phosphatidylserine (dioctadecanoyl, n-C18:0)  (cytosol)

21. Phosphatidylserine decarboxylase (n-C18:0), EC 4.1.1.65
   H+ + Phosphatidylserine (dioctadecanoyl, n-C18:0) → CO2 + Phosphatidylethanolamine (dioctadecanoyl, n-C18:0)  (cytosol)

22. Aldose reductase (acetol)
   Acetol + H+ + NADH → (R)-Propane-1,2-diol + NAD+  (cytosol)
   Genes: SR852_RS20815

23. Diacylglycerol kinase (n-C12:0)
   1,2-Diacyl-sn-glycerol (didodecanoyl, n-C12:0) + ATP → ADP + H+ + 1,2-didodecanoyl-sn-glycerol 3-phosphate  (cytosol)
   Genes: SR852_RS21255

24. Diacylglycerol kinase (n-C14:0)
   1,2-Diacyl-sn-glycerol (ditetradecanoyl, n-C14:0) + ATP → ADP + H+ + 1,2-ditetradecanoyl-sn-glycerol 3-phosphate  (cytosol)
   Genes: SR852_RS21255

25. Diacylglycerol kinase (n-C14:1)
   1,2-Diacyl-sn-glycerol (ditetradec-7-enoyl, n-C14:1) + ATP → ADP + H+ + 1,2-ditetradec-7-enoyl-sn-glycerol 3-phosphate  (cytosol)
   Genes: SR852_RS21255

26. Diacylglycerol kinase (n-C16:0), EC 2.7.1.107
   1,2-Diacyl-sn-glycerol (dihexadecanoyl, n-C16:0) + ATP → ADP + H+ + 1,2-dihexadecanoyl-sn-glycerol 3-phosphate  (cytosol)
   Genes: SR852_RS21255

27. Diacylglycerol kinase (n-C16:1)
   1,2-Diacyl-sn-glycerol (dihexadec-9-enoyl, n-C16:1) + ATP → ADP + H+ + 1,2-dihexadec-9-enoyl-sn-glycerol 3-phosphate  (cytosol)
   Genes: SR852_RS21255

28. CDP-diacylglycerol synthetase (n-C16:1), EC 2.7.7.41
   CTP + H+ + 1,2-dihexadec-9-enoyl-sn-glycerol 3-phosphate → CDP-1,2-dihexadec-9-enoylglycerol + Diphosphate  (cytosol)
   Genes: SR852_RS09520

29. CDP-Diacylglycerol pyrophostatase (n-C16:1), EC 3.6.1.26
   CDP-1,2-dihexadec-9-enoylglycerol + H2O → CMP + 2 H+ + 1,2-dihexadec-9-enoyl-sn-glycerol 3-phosphate  (cytosol)

30. Diacylglycerol kinase (n-C18:0)
   1,2-Diacyl-sn-glycerol (dioctadecanoyl, n-C18:0) + ATP → ADP + H+ + 1,2-dioctadecanoyl-sn-glycerol 3-phosphate  (cytosol)
   Genes: SR852_RS21255

31. Diacylglycerol kinase (n-C18:1)
   1,2-Diacyl-sn-glycerol (dioctadec-11-enoyl, n-C18:1) + ATP → ADP + H+ + 1,2-dioctadec-11-enoyl-sn-glycerol 3-phosphate  (cytosol)
   Genes: SR852_RS21255

32. Lysophospholipase L2 (2-acylglycerophosphoethanolamine, n-C16:0), EC 3.1.1.5
   2-Acyl-sn-glycero-3-phosphoethanolamine (n-C16:0) + H2O → Sn-Glycero-3-phosphoethanolamine + H+ + Hexadecanoate (n-C16:0)  (cytosol)
   Genes: SR852_RS08955

33. Glycerophosphodiester phosphodiesterase (Glycerophosphoethanolamine), EC 3.1.4.46
   Sn-Glycero-3-phosphoethanolamine + H2O → Ethanolamine + Glycerol 3-phosphate + H+  (cytosol)
   Genes: SR852_RS03740 or SR852_RS17050

34. Glycerol-3-phosphate acyltransferase (C16:0), EC 2.3.1.15
   Glycerol 3-phosphate + Palmitoyl-ACP (n-C16:0ACP) → 1-hexadecanoyl-sn-glycerol 3-phosphate + Acyl carrier protein  (cytosol)
   Genes: plsX or plsY

35. Glycerol-3-phosphate acyltransferase (C18:0), EC 2.3.1.15
   Glycerol 3-phosphate + Octadecanoyl-ACP (n-C18:0ACP) → 1-octadecanoyl-sn-glycerol 3-phosphate + Acyl carrier protein  (cytosol)
   Genes: plsX or plsY

36. Glycerol-3-phosphate dehydrogenase (NAD), EC 1.1.1.94
   Glycerol 3-phosphate + NAD+ ⇌ Dihydroxyacetone phosphate + H+ + NADH  (cytosol)
   Genes: SR852_RS12770

37. Glycerol 3 phosphate dehydrogenase  menaquinone 7
   Glycerol 3-phosphate + Menaquinone 7 → Dihydroxyacetone phosphate + Menaquinol 7  (cytosol)
   Genes: glpD

38. Lysophospholipase L2 (2-acylglycerophosphoethanolamine, n-C18:0), EC 3.1.1.5
   2-Acyl-sn-glycero-3-phosphoethanolamine (n-C18:0) + H2O → Sn-Glycero-3-phosphoethanolamine + H+ + Octadecanoate (n-C18:0)  (cytosol)
   Genes: SR852_RS08955

39. Lysophospholipase L2 (2-acylglycerophosphoglycerol, n-C16:0)
   2-Acyl-sn-glycero-3-phosphoglycerol (n-C16:0) + H2O → Glycerophosphoglycerol + H+ + Hexadecanoate (n-C16:0)  (cytosol)

40. Glycerophosphodiester phosphodiesterase (Glycerophosphoglycerol), EC 3.1.4.46
   Glycerophosphoglycerol + H2O → Glycerol + Glycerol 3-phosphate + H+  (cytosol)
   Genes: SR852_RS03740 or SR852_RS17050

41. Lysophospholipase L2 (2-acylglycerophosphoglycerol, n-C18:0)
   2-Acyl-sn-glycero-3-phosphoglycerol (n-C18:0) + H2O → Glycerophosphoglycerol + H+ + Octadecanoate (n-C18:0)  (cytosol)

42. Phosphatidate phosphatase (periplasmic, n-C12:0)
   H2O + 1,2-didodecanoyl-sn-glycerol 3-phosphate → 1,2-Diacyl-sn-glycerol (didodecanoyl, n-C12:0) + Phosphate  (periplasm)

43. Phosphatidate phosphatase (periplasmic, n-C14:0)
   H2O + 1,2-ditetradecanoyl-sn-glycerol 3-phosphate → 1,2-Diacyl-sn-glycerol (ditetradecanoyl, n-C14:0) + Phosphate  (periplasm)

44. Phosphatidate phosphatase (periplasmic, n-C14:1)
   H2O + 1,2-ditetradec-7-enoyl-sn-glycerol 3-phosphate → 1,2-Diacyl-sn-glycerol (ditetradec-7-enoyl, n-C14:1) + Phosphate  (periplasm)

45. Phosphatidate phosphatase (periplasmic, n-C16:0), EC 3.1.3.4
   H2O + 1,2-dihexadecanoyl-sn-glycerol 3-phosphate → 1,2-Diacyl-sn-glycerol (dihexadecanoyl, n-C16:0) + Phosphate  (periplasm)

46. Phosphatidate phosphatase (periplasmic, n-C16:1)
   H2O + 1,2-dihexadec-9-enoyl-sn-glycerol 3-phosphate → 1,2-Diacyl-sn-glycerol (dihexadec-9-enoyl, n-C16:1) + Phosphate  (periplasm)

47. Phosphatidate phosphatase (periplasmic, n-C18:0)
   H2O + 1,2-dioctadecanoyl-sn-glycerol 3-phosphate → 1,2-Diacyl-sn-glycerol (dioctadecanoyl, n-C18:0) + Phosphate  (periplasm)

48. Phosphatidate phosphatase (periplasmic, n-C18:1)
   H2O + 1,2-dioctadec-11-enoyl-sn-glycerol 3-phosphate → 1,2-Diacyl-sn-glycerol (dioctadec-11-enoyl, n-C18:1) + Phosphate  (periplasm)

49. Phosphatidylglycerol phosphate phosphatase (periplasm, n-C16:0), EC 3.1.3.27
   H2O + Phosphatidylglycerophosphate (dihexadecanoyl, n-C16:0) → Phosphatidylglycerol (dihexadecanoyl, n-C16:0) + Phosphate  (periplasm)

50. Phospholipase A1 (phosphatidylglycerol, n-C16:0) (periplasm)
   H2O + Phosphatidylglycerol (dihexadecanoyl, n-C16:0) → 2-Acyl-sn-glycero-3-phosphoglycerol (n-C16:0) + H+ + Hexadecanoate (n-C16:0)  (periplasm)

51. Phosphatidylglycerol phosphate phosphatase (periplasm, n-C18:0), EC 3.1.3.27
   H2O + Phosphatidylglycerophosphate (dioctadecanoyl, n-C18:0) → Phosphatidylglycerol (dioctadecanoyl, n-C18:0) + Phosphate  (periplasm)

52. Phospholipase A1 (phosphatidylglycerol, n-C18:0) (periplasm)
   H2O + Phosphatidylglycerol (dioctadecanoyl, n-C18:0) → 2-Acyl-sn-glycero-3-phosphoglycerol (n-C18:0) + H+ + Octadecanoate (n-C18:0)  (periplasm)

53. Phospholipase A1 (phosphatidylethanolamine, n-C12:0) (periplasm)
   H2O + Phosphatidylethanolamine (didodecanoyl, n-C12:0) → 2-Acyl-sn-glycero-3-phosphoethanolamine (n-C12:0) + Dodecanoate (n-C12:0) + H+  (periplasm)

54. Phospholipase A1 (phosphatidylethanolamine, n-C14:0) (periplasm)
   H2O + Phosphatidylethanolamine (ditetradecanoyl, n-C14:0) → 2-Acyl-sn-glycero-3-phosphoethanolamine (n-C14:0) + H+ + Tetradecanoate (n-C14:0)  (periplasm)

55. Phospholipase A1 (phosphatidylethanolamine, n-C14:1) (periplasm)
   H2O + Phosphatidylethanolamine (ditetradec-7-enoyl, n-C14:1) → 2-Acyl-sn-glycero-3-phosphoethanolamine (n-C14:1) + H+ + Tetradecenoate (n-C14:1)  (periplasm)

56. Phospholipase A1 (phosphatidylethanolamine, n-C16:0) (periplasm), EC 3.1.1.32
   H2O + Phosphatidylethanolamine (dihexadecanoyl, n-C16:0) → 2-Acyl-sn-glycero-3-phosphoethanolamine (n-C16:0) + H+ + Hexadecanoate (n-C16:0)  (periplasm)

57. Phospholipase A1 (phosphatidylethanolamine, n-C16:1) (periplasm)
   H2O + Phosphatidylethanolamine (dihexadec-9enoyl, n-C16:1) → 2-Acyl-sn-glycero-3-phosphoethanolamine (n-C16:1) + H+ + Hexadecenoate (n-C16:1)  (periplasm)

58. Phospholipase A1 (phosphatidylethanolamine, n-C18:0) (periplasm), EC 3.1.1.32
   H2O + Phosphatidylethanolamine (dioctadecanoyl, n-C18:0) → 2-Acyl-sn-glycero-3-phosphoethanolamine (n-C18:0) + H+ + Octadecanoate (n-C18:0)  (periplasm)

59. Phospholipase A1 (phosphatidylethanolamine, n-C18:1) (periplasm)
   H2O + Phosphatidylethanolamine (dioctadec-11-enoyl, n-C18:1) → 2-Acyl-sn-glycero-3-phosphoethanolamine (n-C18:1) + H+ + Octadecenoate (n-C18:1)  (periplasm)

Subsystem: Glycerophospholipid metabolism